One subsystem of TEST_PS_utrecht_gapfilled_RCH2-galactose (NJPBioInfoProjects/bf768_final_project_psimiae_database), a genome-scale metabolic model of an organism or community that the file does not name: 3 reactions.
The model file names no subsystems; reactions are grouped by the subsystem or pathway that their identifiers have in BiGG, VMH, KEGG or MetaCyc, so a group may be only a fragment of its pathway.

1. L-Glutamate:L-cysteine gamma-ligase (ADP-forming), EC 6.3.2.2
   ATP + L-Glutamate + L-Cysteine → H+ + gamma-Glutamylcysteine + Phosphate + ADP  (cytosol)
   Rhea 13288, 13286; KEGG R00894; MetaNetX MNXR141849, MNXR100074

2. gamma-L-Glutamyl-L-cysteine:glycine ligase (ADP-forming), EC 6.3.2.3
   gamma-Glutamylcysteine + ATP + Glycine → GSH + H+ + ADP + Phosphate  (cytosol)
   Rhea 13560, 13558; KEGG R00497; MetaNetX MNXR100450, MNXR141837

3. Isocitrate:NADP+ oxidoreductase (decarboxylating), EC 1.1.1.42
   NADP + Isocitrate → CO2 + 2-Oxoglutarate + NADPH  (cytosol)
   Rhea 19632; KEGG R00267; MetaNetX MNXR100781

Subsystem: Glutathione metabolism